One subsystem of Betaproteobacteria_bacterium (AuReMe/HoloInteract), a genome-scale metabolic model of Betaproteobacteria bacterium: 4 reactions and 5 genes.

1. acetolactate synthase small subunit
   H+ + 2 pyruvate → (S)-2-acetolactate + CO2  (cytosol)
   Genes: (IPN24_04745) or (IPN24_04740)

2. ketol-acid reductoisomerase
   (S)-2-acetolactate + NADPH + H+ → (2R)-2,3-dihydroxy-3-methylbutanoate + NADP+  (cytosol)
   Genes: IPN24_04735

3. dihydroxy-acid dehydratase
   (2R)-2,3-dihydroxy-3-methylbutanoate → 3-methyl-2-oxobutanoate + H2O  (cytosol)
   Genes: IPN24_19680

4. branched-chain amino acid transaminase
   L-valine + 2-oxoglutarate ⇌ L-glutamate + 3-methyl-2-oxobutanoate  (cytosol)
   Genes: IPN24_14435

Subsystem: L-valine biosynthesis